One subsystem of AGORA2 Enterococcus faecalis UAA902, a genome-scale metabolic model of Enterococcus faecalis UAA902, version 2.01: 12 reactions and 6 genes.

reaction | equation | compartment | EC | gene rule | PMID
1-deoxy-D-xylulose 5-phosphate synthase | Glyceraldehyde 3-phosphate + H+ + Pyruvate => CO2 + 1-deoxy-D-xylulose 5-phosphate | cytosol | 4.1.3.37 | - | -
1-deoxy-D-xylulose reductoisomerase | 1-deoxy-D-xylulose 5-phosphate + H+ + NADPH => 2-C-methyl-D-erythritol 4-phosphate + NADP+ | cytosol | 1.1.1.267 | - | -
2-C-methyl-D-erythritol 4-phosphate cytidylyltransferase | 2-C-methyl-D-erythritol 4-phosphate + CTP + H+ => 4-(cytidine 5-diphospho)-2-C-methyl-D-erythritol + Diphosphate | cytosol | 2.7.7.60 | SCG_RS12875 | -
4-(cytidine 5-diphospho)-2-C-methyl-D-erythritol kinase | 4-(cytidine 5-diphospho)-2-C-methyl-D-erythritol + ATP => 2-phospho-4-(cytidine 5-diphospho)-2-C-methyl-D-erythritol + ADP + H+ | cytosol | 2.7.1.148 | SCG_RS03855 | -
2-C-methyl-D-erythritol 2,4-cyclodiphosphate synthase | 2-phospho-4-(cytidine 5-diphospho)-2-C-methyl-D-erythritol => 2-C-methyl-D-erythritol 2,4-cyclodiphosphate + CMP | cytosol | 4.6.1.12 | SCG_RS03810 | -
2C-methyl-D-erythritol 2,4 cyclodiphosphate dehydratase | 2-C-methyl-D-erythritol 2,4-cyclodiphosphate + NADH => 1-hydroxy-2-methyl-2-(E)-butenyl 4-diphosphate + H2O + NAD+ | cytosol | 1.17.7.1 | - | -
1-hydroxy-2-methyl-2-(E)-butenyl 4-diphosphate reductase (dmpp) | 1-hydroxy-2-methyl-2-(E)-butenyl 4-diphosphate + H+ + NADH => Dimethylallyl diphosphate + H2O + NAD+ | cytosol | 1.17.1.2 | - | -
geranylgeranyltranstransferase | 2-trans,6-trans,10-trans-geranylgeranyl diphosphate(3-) + Isopentenyl diphosphate => all-trans-Pentaprenyl diphosphate + Diphosphate | cytosol | 2.5.1.81 | (SCG_RS12600 or SCG_RS16895) or SCG_RS16890 | -
trans-pentaprenyltranstransferase | Isopentenyl diphosphate + all-trans-Pentaprenyl diphosphate => all-trans-Hexaprenyl diphosphate + Diphosphate | cytosol | 2.5.1.90 | (SCG_RS12600 or SCG_RS16895) or SCG_RS16890 | -
trans-hexaprenyltranstransferase | all-trans-Hexaprenyl diphosphate + Isopentenyl diphosphate => all-trans-Heptaprenyl diphosphate + Diphosphate | cytosol | 2.5.1.30 | SCG_RS16890 and (SCG_RS12600 or SCG_RS16895) | -
all-trans-Heptaprenyltransferase | all-trans-Heptaprenyl diphosphate + Isopentenyl diphosphate => all-trans-Octaprenyl diphosphate + Diphosphate | cytosol | 2.5.1.90 | - | -
prenyl transferase | Farnesyl diphosphate + 4 Isopentenyl diphosphate => all-trans-Heptaprenyl diphosphate + 4 Diphosphate | cytosol | 2.5.1.30 | - | -

Genes: SCG_RS03855, SCG_RS12600, SCG_RS16895, SCG_RS16890, SCG_RS03810, SCG_RS12875

Subsystem: Terpenoid backbone biosynthesis